Membrane Lipid Metabolism in an organism or community that the file does not name
Subsystem of BC03_78 (blhansen/GEM_method_review), a genome-scale metabolic model of an organism or community that the file does not name. It holds 3 reactions and 2 genes.
The model file names no subsystems; reactions are grouped by the subsystem or pathway that their identifiers have in BiGG, VMH, KEGG or MetaCyc, so a group may be only a fragment of its pathway.

1. acetyl-CoA C-acetyltransferase, EC 2.3.1.9
   2 acetyl-CoA(4-) ⇌ acetoacetyl-CoA(4-) + coenzyme A(4-)  (cytoplasm)
   Genes: HGNC:94

2. Acetyl-CoA ACP transacylase, EC 2.3.1.-, 2.3.1.179, 2.3.1.180
   acyl-carrier protein + acetyl-CoA(4-) ⇌ acetyl-[acyl-carrier protein] + coenzyme A(4-)  (cytoplasm)
   Genes: HGNC:3594

3. Malonyl-CoA-ACP transacylase, EC 2.3.1.-, 2.3.1.0, 2.3.1.39
   acyl-carrier protein + H+ + malonyl-CoA(5-) ⇌ coenzyme A(4-) + carboxyacetyl-[acyl-carrier protein]  (cytoplasm)
   Genes: HGNC:3594